Pathway: Metabolic pathways - Streptomyces malaysiensis subsp. malaysiensis CGMCC0516 (part 9 of 10)
KEGG pathway sauo01100
Organism: Streptomyces malaysiensis subsp. malaysiensis CGMCC0516 (Prokaryotes > Bacteria > Actinomycetota > Streptomyces)
Projected from a reference pathway through KEGG orthologs, so not all of it need apply to this organism.
Only part of this genome's gene assignments is listed here.

## Further reactions
- dTTP <=> dTMP. dTTP + H2O <=> dTMP + Diphosphate (R11323, EC 3.6.1.-). Catalysed by nucleoside triphosphate pyrophosphatase: BV401_19665.
- Thymidine <=> dTMP. dTMP + H2O <=> Thymidine + Orthophosphate (R01569, EC 3.1.3.5). Catalysed by 5'-nucleotidase: BV401_21150; 5'-nucleotidase: BV401_18380.
- 7,8-Diaminononanoate <=> 8-Amino-7-(carboxyamino)nonanoate. 7,8-Diaminononanoate + CO2 <=> 8-Amino-7-(carboxyamino)nonanoate (R12933, EC 6.3.3.3). Catalysed by dethiobiotin synthetase: BV401_37955.
- 3-Hydroxypimeloyl-CoA <=> 3-Oxopimeloyl-CoA. 3-Hydroxypimeloyl-CoA + NAD+ <=> 3-Oxopimeloyl-CoA + NADH + H+ (R05305, EC 1.1.1.35). Catalysed by 3-hydroxyacyl-CoA dehydrogenase / enoyl-CoA hydratase / 3-hydroxybutyryl-CoA epimerase: BV401_35545.
- 3-Oxopimeloyl-CoA <=> Glutaryl-CoA. 3-Oxopimeloyl-CoA + CoA <=> Glutaryl-CoA + Acetyl-CoA (R05586, EC 2.3.1.16). Catalysed by acetyl-CoA acyltransferase: BV401_33340.
- Biotin <=> Biotinyl-5'-AMP. ATP + Biotin <=> Diphosphate + Biotinyl-5'-AMP (R01074, EC 6.3.4.15). Catalysed by BirA family transcriptional regulator, biotin operon repressor / biotin---[acetyl-CoA-carboxylase] ligase: BV401_19650.
- Biotinyl-5'-AMP <=> Holo-[carboxylase]. Biotinyl-5'-AMP + Apo-[carboxylase] <=> AMP + Holo-[carboxylase] (R05145, EC 6.3.4.15). Catalysed by BirA family transcriptional regulator, biotin operon repressor / biotin---[acetyl-CoA-carboxylase] ligase: BV401_19650.
- (S)-Allantoin <=> (R)(-)-Allantoin (R03925, EC 5.1.99.3). Catalysed by allantoin racemase: BV401_01285.
- Urea <=> HCO3-. Urea + 2 H2O <=> HCO3- + 2 Ammonia (R13420, EC 3.5.1.5). Catalysed by urease subunit alpha: BV401_00185, BV401_38035; urease subunit beta: BV401_38030; urease subunit gamma: BV401_38025.
- HCO3- <=> CO2. HCO3- + H+ <=> CO2 + H2O (R10092, EC 4.2.1.1). Catalysed by carbonic anhydrase: BV401_13595, BV401_21840.
- alpha-Maltose 1-phosphate <=> Amylose. alpha-Maltose 1-phosphate + Amylose(n) <=> Orthophosphate + Amylose(n+2) (R09994, EC 2.4.99.16). Catalysed by starch synthase (maltosyl-transferring): BV401_30820.
- Starch <=> Dextrin. Starch <=> Dextrin + Maltose (R02112, EC 3.2.1.1). Catalysed by alpha-amylase: BV401_14185; maltose alpha-D-glucosyltransferase / alpha-amylase: BV401_30815.
- Maltodextrin <=> Maltose. Maltodextrin + H2O <=> Maltose (R11262, EC 3.2.1.1). Catalysed by alpha-amylase: BV401_14185; maltose alpha-D-glucosyltransferase / alpha-amylase: BV401_30815.
- Maltose <=> D-Glucose. Maltose + H2O <=> 2 D-Glucose (R00028, EC 3.2.1.20). Catalysed by alpha-glucosidase: BV401_06425, BV401_07200, BV401_14210.
- Maltose <=> alpha,alpha-Trehalose (R01557, EC 5.4.99.16). Catalysed by maltose alpha-D-glucosyltransferase / alpha-amylase: BV401_30815.
- Maltose <=> D-Glucose. Amylose + n D-Glucose <=> n Maltose (R05196, EC 2.4.1.25). Catalysed by 4-alpha-glucanotransferase: BV401_16815.
- Maltose <=> alpha-Maltose 1-phosphate. ATP + Maltose <=> ADP + alpha-Maltose 1-phosphate (R09945, EC 2.7.1.175). Catalysed by maltokinase: BV401_30810.
- S-Adenosyl-L-homocysteine <=> S-Inosyl-L-homocysteine. S-Adenosyl-L-homocysteine + H2O <=> S-Inosyl-L-homocysteine + Ammonia (R00193, EC 3.5.4.28). Catalysed by 5-methylthioadenosine/S-adenosylhomocysteine deaminase: BV401_09630.
- 4a-Hydroxytetrahydrobiopterin <=> Dihydrobiopterin. 4a-Hydroxytetrahydrobiopterin <=> Dihydrobiopterin + H2O (R04734, EC 4.2.1.96). Catalysed by 4a-hydroxytetrahydrobiopterin dehydratase: BV401_34615.
- Naringenin 7-O-beta-D-glucoside <=> Naringin. Naringin + H2O <=> Naringenin 7-O-beta-D-glucoside + beta-L-Rhamnose (R13064, EC 3.2.1.40). Catalysed by alpha-L-rhamnosidase: BV401_03260, BV401_37055.
- Naringenin <=> Naringenin 7-O-beta-D-glucoside. Naringenin 7-O-beta-D-glucoside + H2O <=> Naringenin + beta-D-Glucose (R13081, EC 3.2.1.21). Catalysed by beta-glucosidase: BV401_02100, BV401_05250, BV401_15320, BV401_37200, BV401_39645; beta-glucosidase: BV401_17900, BV401_39570.
- Tyramine <=> 4-Hydroxyphenylacetaldehyde. Tyramine + H2O + Oxygen <=> 4-Hydroxyphenylacetaldehyde + Ammonia + Hydrogen peroxide (R02382, EC 1.4.3.21, 1.4.3.4). Catalysed by monoamine oxidase: BV401_08580; primary-amine oxidase: BV401_05080, BV401_33570.
- L-2,4-Diaminobutanoate <=> 1,3-Diaminopropane. L-2,4-Diaminobutanoate <=> 1,3-Diaminopropane + CO2 (R07650, EC 4.1.1.86). Catalysed by L-2,4-diaminobutyrate decarboxylase: BV401_13205, BV401_27145.
- 1,3-Diaminopropane <=> 3-Aminopropanal. 1,3-Diaminopropane + Oxygen + H2O <=> 3-Aminopropanal + Ammonia + Hydrogen peroxide (R03139, EC 1.4.3.21). Catalysed by primary-amine oxidase: BV401_05080, BV401_33570.
- Ectoine <=> 5-Hydroxyectoine. Ectoine + 2-Oxoglutarate + Oxygen <=> 5-Hydroxyectoine + Succinate + CO2 (R08050, EC 1.14.11.55). Catalysed by ectoine hydroxylase: BV401_12600.
- (S)-4-Hydroxymandelonitrile <=> Dhurrin. Dhurrin + H2O <=> (S)-4-Hydroxymandelonitrile + beta-D-Glucose (R10035, EC 3.2.1.21). Catalysed by beta-glucosidase: BV401_02100, BV401_05250, BV401_15320, BV401_37200, BV401_39645; beta-glucosidase: BV401_17900, BV401_39570.
- N-Acylsphingosine <=> Glucosylceramide. Glucosylceramide + H2O <=> D-Glucose + N-Acylsphingosine (R01498, EC 3.2.1.45). Catalysed by glucosylceramidase: BV401_25885.
- Galactosylceramide <=> GM4. Galactosylceramide + N-Acetylneuraminate <=> GM4 + H2O (R04018, EC 3.2.1.18). Catalysed by sialidase-1: BV401_14365, BV401_34675.
- Reduced FMN <=> FMN. Reduced FMN + NADP+ <=> FMN + NADPH + H+ (R05706, EC 1.5.1.38). Catalysed by FMN reductase: BV401_00120, BV401_06530, BV401_35415.
- Reduced FMN <=> Prenylated FMNH2. Dimethylallyl phosphate + Reduced FMN <=> Prenylated FMNH2 + Orthophosphate (R11225, EC 2.5.1.129). Catalysed by flavin prenyltransferase: BV401_25535.
- Formaldehyde <=> Formate. Formaldehyde + NAD+ + H2O <=> Formate + NADH + H+ (R00604, EC 1.2.1.46). Catalysed by glutathione-independent formaldehyde dehydrogenase: BV401_10705, BV401_38505.
- S-(Hydroxymethyl)glutathione <=> S-Formylglutathione. S-(Hydroxymethyl)glutathione + NAD+ <=> S-Formylglutathione + NADH + H+ (R06983, EC 1.1.1.284). Catalysed by S-(hydroxymethyl)glutathione dehydrogenase / alcohol dehydrogenase: BV401_14705.
- (GalNAc)2 (GlcA)1 (S)2 <=> DWA-2. G12336 + H2O <=> DWA-2 + N-Acetylgalactosamine 4-sulfate (R07825, EC 3.2.1.35). Catalysed by hyaluronoglucosaminidase: BV401_05140, BV401_16825.
- D-Galacturonate <=> D-Galactaro-1,5-lactone. D-Galacturonate + NAD+ <=> D-Galactaro-1,5-lactone + NADH + H+ (R10841, EC 1.1.1.203). Catalysed by uronate dehydrogenase: BV401_12715.
- Sarcosine <=> Betaine. 2 S-Adenosyl-L-methionine + Sarcosine <=> 2 S-Adenosyl-L-homocysteine + Betaine (R10061, EC 2.1.1.157). Catalysed by glycine/sarcosine/dimethylglycine N-methyltransferase: BV401_31165.
- Dopamine <=> 3,4-Dihydroxyphenylacetaldehyde. Dopamine + H2O + Oxygen <=> 3,4-Dihydroxyphenylacetaldehyde + Ammonia + Hydrogen peroxide (R04300, EC 1.4.3.21, 1.4.3.4). Catalysed by monoamine oxidase: BV401_08580; primary-amine oxidase: BV401_05080, BV401_33570.
- 3-Methoxytyramine <=> 3-Methoxy-4-hydroxyphenylacetaldehyde. 3-Methoxytyramine + H2O + Oxygen <=> 3-Methoxy-4-hydroxyphenylacetaldehyde + Hydrogen peroxide + Ammonia (R04890, EC 1.4.3.4). Catalysed by monoamine oxidase: BV401_08580.
- 5-Oxoproline <=> L-Glutamate. ATP + 5-Oxoproline + 2 H2O <=> ADP + Orthophosphate + L-Glutamate (R00251, EC 3.5.2.9). Catalysed by 5-oxoprolinase (ATP-hydrolysing): BV401_07375; 5-oxoprolinase (ATP-hydrolysing) subunit A: BV401_07350.
- Propanoate <=> Propanoyl-CoA. ATP + Propanoate + CoA <=> ADP + Orthophosphate + Propanoyl-CoA (R00920, EC 6.2.1.13). Catalysed by acetate---CoA ligase (ADP-forming): BV401_03630, BV401_26620.
- Propanoate <=> Propanoyl-CoA. ATP + Propanoate + CoA <=> AMP + Diphosphate + Propanoyl-CoA (R00925, EC 6.2.1.1, 6.2.1.17). Catalysed by acetyl-CoA synthetase: BV401_21845, BV401_33900, BV401_40030; propionyl-CoA synthetase: prpE (BV401_09935).
- Propanoate <=> Propanoyl phosphate. ATP + Propanoate <=> ADP + Propanoyl phosphate (R01353, EC 2.7.2.1). Catalysed by acetate kinase: BV401_30660.
- D-Tagatose 6-phosphate <=> D-Tagatose 1,6-bisphosphate. D-Tagatose 6-phosphate + ATP <=> D-Tagatose 1,6-bisphosphate + ADP (R03236, EC 2.7.1.11). Catalysed by ATP-dependent phosphofructokinase / diphosphate-dependent phosphofructokinase: BV401_13740, BV401_22225, BV401_30670, BV401_38095.
- myo-Inositol 4-phosphate <=> myo-Inositol. myo-Inositol 4-phosphate + H2O <=> myo-Inositol + Orthophosphate (R01186, EC 3.1.3.25). Catalysed by myo-inositol-1(or 4)-monophosphatase: BV401_03565, BV401_06635, BV401_28955, BV401_32695.
- Glycerone <=> Glycerone phosphate. Phosphoenolpyruvate + Glycerone <=> Pyruvate + Glycerone phosphate (R01012, EC 2.7.1.121). Catalysed by phosphoenolpyruvate---glycerone phosphotransferase subunit DhaK: BV401_00850, BV401_04570, BV401_07540; phosphoenolpyruvate---glycerone phosphotransferase subunit DhaL: BV401_00845, BV401_04575, BV401_07545; phosphoenolpyruvate---glycerone phosphotransferase subunit DhaM: BV401_07550.
- 4-Aminobutyraldehyde <=> 4-Aminobutanoate. 4-Aminobutyraldehyde + NADP+ + H2O <=> 4-Aminobutanoate + NADPH + H+ (R01986, EC 1.2.1.3). Catalysed by aldehyde dehydrogenase (NAD+): BV401_14780, BV401_21455.
- 4-Aminobutyraldehyde <=> 4-Aminobutanoate. 4-Aminobutyraldehyde + NAD+ + H2O <=> 4-Aminobutanoate + NADH + H+ (R02549, EC 1.2.1.3). Catalysed by aldehyde dehydrogenase (NAD+): BV401_14780, BV401_21455.
- N-Methylputrescine <=> 1-Methylpyrrolinium. N-Methylputrescine + Oxygen + H+ <=> 1-Methylpyrrolinium + Hydrogen peroxide + Ammonia (R04027, EC 1.4.3.21). Catalysed by primary-amine oxidase: BV401_05080, BV401_33570.
- L-Noradrenaline <=> 3,4-Dihydroxymandelaldehyde. L-Noradrenaline + H2O + Oxygen <=> 3,4-Dihydroxymandelaldehyde + Ammonia + Hydrogen peroxide (R02532, EC 1.4.3.4). Catalysed by monoamine oxidase: BV401_08580.
- 3,4-Dihydroxymandelaldehyde <=> L-Adrenaline. L-Adrenaline + H2O + Oxygen <=> 3,4-Dihydroxymandelaldehyde + Methylamine + Hydrogen peroxide (R02919, EC 1.4.3.4). Catalysed by monoamine oxidase: BV401_08580.
- L-Metanephrine <=> 3-Methoxy-4-hydroxyphenylglycolaldehyde. L-Metanephrine + H2O + Oxygen <=> 3-Methoxy-4-hydroxyphenylglycolaldehyde + Hydrogen peroxide + Methylamine (R04894, EC 1.4.3.4). Catalysed by monoamine oxidase: BV401_08580.
- 3,4-Dihydroxymandelaldehyde <=> 3,4-Dihydroxyphenylethyleneglycol. 3,4-Dihydroxyphenylethyleneglycol + NAD+ <=> 3,4-Dihydroxymandelaldehyde + NADH + H+ (R04880, EC 1.1.1.1). Catalysed by S-(hydroxymethyl)glutathione dehydrogenase / alcohol dehydrogenase: BV401_14705; alcohol dehydrogenase, propanol-preferring: BV401_03000, BV401_09085, BV401_17005.
- L-Normetanephrine <=> 3-Methoxy-4-hydroxyphenylglycolaldehyde. L-Normetanephrine + H2O + Oxygen <=> 3-Methoxy-4-hydroxyphenylglycolaldehyde + Ammonia + Hydrogen peroxide (R04893, EC 1.4.3.4). Catalysed by monoamine oxidase: BV401_08580.
- Creatinine <=> Creatine. Creatinine + H2O <=> Creatine (R01884, EC 3.5.2.10). Catalysed by creatinine amidohydrolase: BV401_10345, BV401_11360.
- Creatinine <=> N-Methylhydantoin. Creatinine + H2O <=> N-Methylhydantoin + Ammonia (R02922, EC 3.5.4.21). Catalysed by cytosine/creatinine deaminase: BV401_25910.
- N-Methylhydantoin <=> N-Carbamoylsarcosine. ATP + N-Methylhydantoin + 2 H2O <=> ADP + Orthophosphate + N-Carbamoylsarcosine (R03187, EC 3.5.2.14). Catalysed by N-methylhydantoinase A: BV401_02645, BV401_03340, BV401_09280, BV401_09850; N-methylhydantoinase B: BV401_02650, BV401_03345, BV401_09275, BV401_09845.
- L-Glutamate 5-semialdehyde <=> L-Glutamate. L-Glutamate 5-semialdehyde + NAD+ + H2O <=> L-Glutamate + NADH + H+ (R00245, EC 1.2.1.88). Catalysed by 1-pyrroline-5-carboxylate dehydrogenase: BV401_31335.
- Parapyruvate <=> Pyruvate. Parapyruvate <=> 2 Pyruvate (R00008, EC 4.1.3.17). Catalysed by 4-hydroxy-4-methyl-2-oxoglutarate aldolase: BV401_03105, BV401_05625.
- Arabinan <=> L-Arabinose. Arabinan + H2O <=> Arabinan + L-Arabinose (R01762, EC 3.2.1.55). Catalysed by alpha-L-arabinofuranosidase: BV401_15400; arabinoxylan arabinofuranohydrolase: BV401_00380; non-reducing end alpha-L-arabinofuranosidase: BV401_00370.
- Lactose <=> alpha-D-Glucose + D-Galactose. Lactose + H2O <=> alpha-D-Glucose + D-Galactose (R01678, EC 3.2.1.23). Catalysed by beta-galactosidase: BV401_35565, BV401_37005, BV401_38420.
- Raffinose <=> Sucrose. Raffinose + H2O <=> D-Galactose + Sucrose (R01103, EC 3.2.1.22). Catalysed by alpha-galactosidase: BV401_37460; alpha-galactosidase: BV401_00375, BV401_07785, BV401_33195, BV401_33215, BV401_37770.
- Melibiose <=> D-Glucose. Melibiose + H2O <=> D-Galactose + D-Glucose (R01101, EC 3.2.1.22). Catalysed by alpha-galactosidase: BV401_37460; alpha-galactosidase: BV401_00375, BV401_07785, BV401_33195, BV401_33215, BV401_37770.
- D-Gal alpha 1->6D-Gal alpha 1->6D-Glucose <=> D-Galactose. D-Gal alpha 1->6D-Gal alpha 1->6D-Glucose + H2O <=> D-Galactose + Melibiose (R05549, EC 3.2.1.22). Catalysed by alpha-galactosidase: BV401_37460; alpha-galactosidase: BV401_00375, BV401_07785, BV401_33195, BV401_33215, BV401_37770.
- Raffinose <=> Stachyose. Stachyose + H2O <=> Raffinose + D-Galactose (R03634, EC 3.2.1.22). Catalysed by alpha-galactosidase: BV401_37460; alpha-galactosidase: BV401_00375, BV401_07785, BV401_33195, BV401_33215, BV401_37770.
- sn-Glycerol 3-phosphate <=> Glycerol. sn-Glycerol 3-phosphate + H2O <=> Glycerol + Orthophosphate (R00841, EC 3.1.3.21). Catalysed by glycerol-1-phosphatase: BV401_12150.
- sn-Glycerol 3-phosphate <=> Glycerone phosphate. sn-Glycerol 3-phosphate + NAD+ <=> Glycerone phosphate + NADH + H+ (R00842, EC 1.1.1.94). Catalysed by glycerol-3-phosphate dehydrogenase (NAD(P)+): BV401_31495.
- sn-Glycerol 3-phosphate <=> Glycerone phosphate. sn-Glycerol 3-phosphate + NADP+ <=> Glycerone phosphate + NADPH + H+ (R00844, EC 1.1.1.94). Catalysed by glycerol-3-phosphate dehydrogenase (NAD(P)+): BV401_31495.
- sn-Glycerol 3-phosphate <=> Glycerol. ATP + Glycerol <=> ADP + sn-Glycerol 3-phosphate (R00847, EC 2.7.1.30). Catalysed by glycerol kinase: BV401_05020, BV401_07245, BV401_11115, BV401_38500.
- sn-Glycerol 3-phosphate <=> Glycerone phosphate. sn-Glycerol 3-phosphate + FAD <=> Glycerone phosphate + FADH2 (R00848, EC 1.1.5.3). Catalysed by glycerol-3-phosphate dehydrogenase: BV401_02215, BV401_11120, BV401_26535, BV401_40540.
- 1,2-Diacyl-sn-glycerol <=> 3-D-Glucosyl-1,2-diacylglycerol. UDP-glucose + 1,2-Diacyl-sn-glycerol <=> UDP + 3-D-Glucosyl-1,2-diacylglycerol (R02689, EC 2.4.1.336). Catalysed by 1,2-diacylglycerol 3-beta-glucosyltransferase: BV401_05160.
- N-Acetyl-D-glucosamine 6-phosphate <=> N-Acetylmuramic acid 6-phosphate. (R)-Lactate + N-Acetyl-D-glucosamine 6-phosphate <=> N-Acetylmuramic acid 6-phosphate + H2O (R08555, EC 4.2.1.126). Catalysed by N-acetylmuramic acid 6-phosphate etherase: BV401_20780.
- 1-Aminocyclopropane-1-carboxylate <=> 2-Oxobutanoate. 1-Aminocyclopropane-1-carboxylate + H2O <=> 2-Oxobutanoate + Ammonia (R00997, EC 3.5.99.7). Catalysed by 1-aminocyclopropane-1-carboxylate deaminase: BV401_04565, BV401_26890.
- Lactosylceramide <=> Globotriaosylceramide. H2O + Globotriaosylceramide <=> D-Galactose + Lactosylceramide (R05961, EC 3.2.1.22). Catalysed by alpha-galactosidase: BV401_37460; alpha-galactosidase: BV401_00375, BV401_07785, BV401_33195, BV401_33215, BV401_37770.
- Globotriaosylceramide <=> Globoside. H2O + Globoside <=> N-Acetyl-D-galactosamine + Globotriaosylceramide (R05963, EC 3.2.1.52). Catalysed by hexosaminidase: BV401_17705, BV401_18735, BV401_19980.
- GM3 <=> GM2. GM2 + H2O <=> GM3 + N-Acetyl-D-galactosamine (R06004, EC 3.2.1.52). Catalysed by hexosaminidase: BV401_17705, BV401_18735, BV401_19980.
- Pectate <=> 4-(4-Deoxy-alpha-D-gluc-4-enuronosyl)-D-galacturonate. Pectate <=> 4-(4-Deoxy-alpha-D-gluc-4-enuronosyl)-D-galacturonate + Pectate (R02361, EC 4.2.2.2). Catalysed by pectate lyase: BV401_15395; pectate lyase: BV401_30835.
- CDP-diacylglycerol <=> Phosphatidylglycerophosphate. CDP-diacylglycerol + sn-Glycerol 3-phosphate <=> CMP + Phosphatidylglycerophosphate (R01801, EC 2.7.8.5). Catalysed by CDP-diacylglycerol---glycerol-3-phosphate 3-phosphatidyltransferase: BV401_22070, BV401_32270, BV401_36375.
- CDP-diacylglycerol + Phosphatidylglycerol <=> Cardiolipin. Phosphatidylglycerol + CDP-diacylglycerol <=> Cardiolipin + CMP (R02030, EC 2.7.8.41). Catalysed by cardiolipin synthase (CMP-forming): BV401_07145.
- D-Glucose 6-phosphate <=> D-Glucose. ATP + D-Glucose <=> ADP + D-Glucose 6-phosphate (R00299, EC 2.7.1.2). Catalysed by glucokinase: BV401_07795, BV401_13775, BV401_20830, BV401_28985, BV401_34055.
- D-Glucose 6-phosphate <=> D-Fructose 6-phosphate (R00771, EC 5.3.1.9). Catalysed by glucose-6-phosphate isomerase: BV401_12890.
- D-Glucose 6-phosphate <=> 1D-myo-Inositol 3-phosphate (R07324, EC 5.5.1.4). Catalysed by myo-inositol-1-phosphate synthase: BV401_23000, BV401_34785.
- D-Ornithine <=> D-Arginine. D-Arginine + H2O <=> D-Ornithine + Urea (R02458, EC 3.5.3.10). Catalysed by guanidinobutyrase / D-arginase: BV401_05415.
- Lactosylceramide <=> Glucosylceramide. Lactosylceramide + H2O <=> Glucosylceramide + D-Galactose (R03355, EC 3.2.1.23). Catalysed by beta-galactosidase: BV401_35565, BV401_37005, BV401_38420.
- Lactosylceramide sulfate <=> Gangliotriaosylceramide-II3 sulfate. Gangliotriaosylceramide-II3 sulfate + H2O <=> Lactosylceramide sulfate + N-Acetyl-D-galactosamine (R12963, EC 3.2.1.52). Catalysed by hexosaminidase: BV401_17705, BV401_18735, BV401_19980.
- Glutathione <=> Cys-Gly. Glutathione + H2O <=> Cys-Gly + L-Glutamate (R00494, EC 3.4.19.13). Catalysed by gamma-glutamyltranspeptidase / glutathione hydrolase: BV401_00915, BV401_27775, BV401_34140.
- Cys-Gly <=> Glycine + L-Cysteine. Cys-Gly + H2O <=> L-Cysteine + Glycine (R00899, EC 3.4.11.1, 3.4.11.2). Catalysed by leucyl aminopeptidase: BV401_13980; aminopeptidase N: BV401_13215, BV401_16770, BV401_16790.
- Glutathione <=> (5-L-Glutamyl)-L-amino acid. Glutathione + L-Amino acid <=> Cys-Gly + (5-L-Glutamyl)-L-amino acid (R01262, EC 2.3.2.2). Catalysed by gamma-glutamyltranspeptidase / glutathione hydrolase: BV401_00915, BV401_27775, BV401_34140.
- R-S-Glutathione <=> R-S-Cysteinylglycine. R-S-Glutathione + H2O <=> R-S-Cysteinylglycine + L-Glutamate (R03916, EC 2.3.2.2). Catalysed by gamma-glutamyltranspeptidase / glutathione hydrolase: BV401_00915, BV401_27775, BV401_34140.
- R-S-Cysteinylglycine <=> S-Substituted L-cysteine. R-S-Cysteinylglycine + H2O <=> S-Substituted L-cysteine + Glycine (R04951, EC 3.4.11.1, 3.4.11.2). Catalysed by leucyl aminopeptidase: BV401_13980; aminopeptidase N: BV401_13215, BV401_16770, BV401_16790.
- Glutathione disulfide <=> Glutathione. Hydrogen peroxide + 2 Glutathione <=> Glutathione disulfide + 2 H2O (R00274, EC 1.11.1.9). Catalysed by glutathione peroxidase: BV401_38815.
- L-Fuculose 1-phosphate <=> Glycerone phosphate. L-Fuculose 1-phosphate <=> Glycerone phosphate + (S)-Lactaldehyde (R02262, EC 4.1.2.17). Catalysed by L-fuculose-phosphate aldolase: BV401_12505.
- L-Fucose <=> L-Fucono-1,5-lactone. L-Fucose + NAD+ <=> L-Fucono-1,5-lactone + NADH + H+ (R08926, EC 1.1.1.122). Catalysed by D-threo-aldose 1-dehydrogenase: BV401_08570, BV401_11165.
- L-Fucono-1,5-lactone <=> L-Fuconate. L-Fucono-1,5-lactone + H2O <=> L-Fuconate (R10689, EC 3.1.1.120). Catalysed by L-fucono-1,5-lactonase: BV401_11160.
- (R)-2,3-Dihydroxypropane-1-sulfonate <=> (2R)-3-Sulfolactate. (R)-2,3-Dihydroxypropane-1-sulfonate + 2 NAD+ + H2O <=> (2R)-3-Sulfolactate + 2 NADH + 2 H+ (R09545, EC 1.1.1.308). Catalysed by sulfopropanediol 3-dehydrogenase: BV401_10775.
- Nitroalkane <=> Nitrite. Ethylnitronate + Oxygen + Reduced FMN <=> Acetaldehyde + Nitrite + FMN + H2O (R00025, EC 1.13.12.16). Catalysed by nitronate monooxygenase: BV401_15575, BV401_16335.
- Peptide <=> L-Proline. Peptide + H2O <=> L-Proline + Peptide (R00135, EC 3.4.11.5). Catalysed by proline iminopeptidase: BV401_18695.
- (R)-Malate <=> Pyruvate. (R)-Malate + NAD+ <=> Pyruvate + CO2 + NADH + H+ (R00215, EC 1.1.1.83). Catalysed by tartrate dehydrogenase/decarboxylase / D-malate dehydrogenase: BV401_14600.
- 4-Carboxy-4-hydroxy-2-oxoadipate <=> Oxaloacetate. 4-Carboxy-4-hydroxy-2-oxoadipate <=> Oxaloacetate + Pyruvate (R00350, EC 4.1.3.17). Catalysed by 4-hydroxy-4-methyl-2-oxoglutarate aldolase: BV401_03105, BV401_05625.
- 4-Hydroxy-2-oxoglutarate <=> Glyoxylate. 4-Hydroxy-2-oxoglutarate <=> Pyruvate + Glyoxylate (R00470, EC 4.1.3.42). Catalysed by 2-dehydro-3-deoxyphosphogluconate aldolase / (4S)-4-hydroxy-2-oxoglutarate aldolase: BV401_14670, BV401_33170, BV401_34015.
- L-Asparagine <=> L-Aspartate. L-Asparagine + H2O <=> L-Aspartate + Ammonia (R00485, EC 3.5.1.1). Catalysed by L-asparaginase: BV401_38195.
- L-Asparagine <=> L-Aspartate. ATP + L-Aspartate + L-Glutamine + H2O <=> AMP + Diphosphate + L-Asparagine + L-Glutamate (R00578, EC 6.3.5.4). Catalysed by asparagine synthase (glutamine-hydrolysing): BV401_15110.
- ITP <=> IMP. ITP + H2O <=> IMP + Diphosphate (R00720, EC 3.6.1.66). Catalysed by XTP/dITP diphosphohydrolase: BV401_18490.
- ITP <=> IDP. ATP + IDP <=> ADP + ITP (R00722, EC 2.7.4.6). Catalysed by nucleoside-diphosphate kinase: BV401_16565.
- Ethanol <=> Acetaldehyde. Ethanol + NADP+ <=> Acetaldehyde + NADPH + H+ (R00746, EC 1.1.1.2). Catalysed by alcohol/geraniol dehydrogenase (NADP+): BV401_20880; alcohol dehydrogenase (NADP+): BV401_09800, BV401_18610.
- Ethanol <=> Acetaldehyde. Ethanol + NAD+ <=> Acetaldehyde + NADH + H+ (R00754, EC 1.1.1.1). Catalysed by S-(hydroxymethyl)glutathione dehydrogenase / alcohol dehydrogenase: BV401_14705; alcohol dehydrogenase, propanol-preferring: BV401_03000, BV401_09085, BV401_17005.
- D-Sorbitol <=> D-Fructose. D-Sorbitol + NAD+ <=> D-Fructose + NADH + H+ (R00875, EC 1.1.1.14). Catalysed by L-iditol 2-dehydrogenase: BV401_18245, BV401_40215.
- Dolichyl phosphate D-mannose <=> GDP-mannose + Dolichyl phosphate. GDP-mannose + Dolichyl phosphate <=> GDP + Dolichyl phosphate D-mannose (R01009, EC 2.4.1.83). Catalysed by dolichol-phosphate mannosyltransferase: BV401_36930.
- D-Ribose <=> D-Ribose 5-phosphate. ATP + D-Ribose <=> ADP + D-Ribose 5-phosphate (R01051, EC 2.7.1.15). Catalysed by ribokinase: BV401_17455, BV401_28970.
- Butanal <=> Butanoyl-CoA. Butanal + CoA + NAD+ <=> Butanoyl-CoA + NADH + H+ (R01172, EC 1.2.1.10). Catalysed by acetaldehyde dehydrogenase: BV401_37145.
- Acyl-[acyl-carrier protein] <=> trans-2,3-Dehydroacyl-[acyl-carrier protein]. Acyl-[acyl-carrier protein] + NADP+ <=> trans-2,3-Dehydroacyl-[acyl-carrier protein] + NADPH + H+ (R01404, EC 1.3.1.104). Catalysed by enoyl-[acyl-carrier protein] reductase III: BV401_18195.
- 5-Methylcytosine <=> Thymine. 5-Methylcytosine + H2O <=> Thymine + Ammonia (R01411, EC 3.5.4.1). Catalysed by cytosine/creatinine deaminase: BV401_25910.
- 2-Dehydro-3-deoxy-D-xylonate <=> 2,5-Dioxopentanoate. 2-Dehydro-3-deoxy-D-xylonate <=> 2,5-Dioxopentanoate + H2O (R09186, EC 4.2.1.141). Catalysed by 2-dehydro-3-deoxy-D-arabinonate dehydratase: BV401_05820.
- D-Xylose <=> D-Xylulose (R01432, EC 5.3.1.5). Catalysed by xylose isomerase: BV401_40840.
- D-Xylose <=> Xylitol. Xylitol + Oxygen <=> D-Xylose + Hydrogen peroxide (R07152, EC 1.1.3.41). Catalysed by alditol oxidase: BV401_38490.
- Cob(I)alamin <=> Cobamide coenzyme. ATP + Cob(I)alamin <=> Triphosphate + Cobamide coenzyme (R01492, EC 2.5.1.17). Catalysed by cob(I)alamin adenosyltransferase: BV401_10430, BV401_30450; cob(I)alamin adenosyltransferase: BV401_12535.
- Deoxycytidine <=> dCMP. dCMP + H2O <=> Deoxycytidine + Orthophosphate (R01664, EC 3.1.3.5). Catalysed by 5'-nucleotidase: BV401_21150; 5'-nucleotidase: BV401_18380.
- Pyridoxal <=> Pyridoxine. Pyridoxine + NADP+ <=> Pyridoxal + NADPH + H+ (R01708, EC 1.1.1.65). Catalysed by pyridoxine 4-dehydrogenase: BV401_24930, BV401_26385, BV401_37765.
- Pyridoxal <=> Pyridoxamine. Pyridoxamine + H2O + Oxygen <=> Pyridoxal + Ammonia + Hydrogen peroxide (R01710, EC 1.4.3.5). Catalysed by pyridoxamine 5'-phosphate oxidase: BV401_20490, BV401_26640.
- Pyridoxal <=> Pyridoxine. Pyridoxine + Oxygen <=> Pyridoxal + Hydrogen peroxide (R01711, EC 1.4.3.5). Catalysed by pyridoxamine 5'-phosphate oxidase: BV401_20490, BV401_26640.
- (R)-S-Lactoylglutathione <=> (R)-Lactate. (R)-S-Lactoylglutathione + H2O <=> Glutathione + (R)-Lactate (R01736, EC 3.1.2.6). Catalysed by hydroxyacylglutathione hydrolase: BV401_09695, BV401_36460.
- Quinate <=> 3-Dehydroquinate. Quinate + NAD+ <=> 3-Dehydroquinate + NADH + H+ (R01872, EC 1.1.1.24). Catalysed by quinate/shikimate dehydrogenase (NAD+): BV401_28275.
- D-Glucosamine <=> D-Glucosaminide. D-Glucosamine + D-Glucosaminide <=> D-Glucosaminide + H2O (R01966, EC 3.2.1.165). Catalysed by exo-1,4-beta-D-glucosaminidase: BV401_39605.
- O-Acetyl-L-homoserine <=> L-Homocysteine. O-Acetyl-L-homoserine + Thiosulfate + Thioredoxin + H+ <=> L-Homocysteine + Sulfite + Thioredoxin disulfide + Acetate (R02026). Catalysed by cystathionine gamma-synthase: BV401_00660, BV401_27905.
- Imidazole-4-acetaldehyde <=> Imidazole-4-acetate. Imidazole-4-acetaldehyde + NAD+ + H2O <=> Imidazole-4-acetate + NADH + H+ (R04065, EC 1.2.1.3). Catalysed by aldehyde dehydrogenase (NAD+): BV401_14780, BV401_21455.
- N-Methylhistamine <=> Methylimidazole acetaldehyde. N-Methylhistamine + H2O + Oxygen <=> Methylimidazole acetaldehyde + Ammonia + Hydrogen peroxide (R04674, EC 1.4.3.4). Catalysed by monoamine oxidase: BV401_08580.
- Mannitol <=> D-Mannitol 1-phosphate. D-Mannitol 1-phosphate + H2O <=> Mannitol + Orthophosphate (R02167, EC 3.1.3.22). Catalysed by mannitol-1-/sugar-/sorbitol-6-phosphatase: BV401_14945, BV401_36135.
- Nicotinamide-beta-riboside <=> Nicotinamide. Nicotinamide-beta-riboside + Orthophosphate <=> Nicotinamide + alpha-D-Ribose 1-phosphate (R02294, EC 2.4.2.1). Catalysed by purine-nucleoside phosphorylase: BV401_19705.
- Nicotinamide-beta-riboside <=> Nicotinamide D-ribonucleotide. Nicotinamide D-ribonucleotide + H2O <=> Nicotinamide-beta-riboside + Orthophosphate (R02323, EC 3.1.3.5). Catalysed by 5'-nucleotidase: BV401_21150; 5'-nucleotidase: BV401_18380.
- Nicotinamide D-ribonucleotide <=> NAD+. NAD+ + H2O <=> AMP + Nicotinamide D-ribonucleotide (R00103, EC 3.6.1.22). Catalysed by NAD+ diphosphatase: BV401_29510.
- Nicotinamide D-ribonucleotide <=> NAD+. ATP + Nicotinamide D-ribonucleotide <=> Diphosphate + NAD+ (R00137, EC 2.7.7.18). Catalysed by nicotinate-nucleotide adenylyltransferase: BV401_16465.
- Nicotinamide D-ribonucleotide <=> Nicotinate D-ribonucleotide. Nicotinamide D-ribonucleotide + H2O <=> Nicotinate D-ribonucleotide + Ammonia (R02322, EC 3.5.1.42). Catalysed by nicotinamide-nucleotide amidase: BV401_32275.
- L-Rhamnose <=> L-Rhamnulose (R02437, EC 5.3.1.14). Catalysed by L-rhamnose isomerase / sugar isomerase: BV401_37050.
- L-Rhamnulose <=> L-Rhamnulose 1-phosphate. ATP + L-Rhamnulose <=> ADP + L-Rhamnulose 1-phosphate (R03014, EC 2.7.1.5). Catalysed by rhamnulokinase: BV401_37040.
- Deoxycytidine <=> Deoxyuridine. Deoxycytidine + H2O <=> Deoxyuridine + Ammonia (R02485, EC 3.5.4.5). Catalysed by cytidine deaminase: BV401_19815.
- Deoxyuridine <=> dUMP. ATP + Deoxyuridine <=> ADP + dUMP (R02099, EC 2.7.1.21). Catalysed by thymidine kinase: BV401_32655.
- Deoxyuridine <=> dUMP. dUMP + H2O <=> Deoxyuridine + Orthophosphate (R02102, EC 3.1.3.5). Catalysed by 5'-nucleotidase: BV401_21150; 5'-nucleotidase: BV401_18380.
- Deoxyuridine <=> Uracil. Deoxyuridine + Orthophosphate <=> Uracil + 2-Deoxy-D-ribose 1-phosphate (R02484, EC 2.4.2.4, 2.4.2.1). Catalysed by thymidine phosphorylase: BV401_19810; purine-nucleoside phosphorylase: BV401_19705.
- beta-D-Fructose 6-phosphate <=> alpha-D-Glucose 6-phosphate. alpha-D-Glucose 6-phosphate <=> beta-D-Fructose 6-phosphate (R02740, EC 5.3.1.9). Catalysed by glucose-6-phosphate isomerase: BV401_12890.
- 2-Deoxy-D-ribose 5-phosphate <=> D-Glyceraldehyde 3-phosphate. 2-Deoxy-D-ribose 5-phosphate <=> D-Glyceraldehyde 3-phosphate + Acetaldehyde (R01066, EC 4.1.2.4). Catalysed by deoxyribose-phosphate aldolase: BV401_19720.
- 2-Deoxy-D-ribose 5-phosphate <=> Deoxyribose. 2-Deoxy-D-ribose 5-phosphate + ADP <=> Deoxyribose + ATP (R02750, EC 2.7.1.15). Catalysed by ribokinase: BV401_17455, BV401_28970.
